342451.11 (emmamglass/PATHGENN): Chloroalkane and chloroalkene degradation
Organism: Staphylococcus saprophyticus subsp. saprophyticus ATCC 15305 = NCTC 7292
4 reactions and 9 genes.
The model file names no subsystems; reactions are grouped by the subsystem or pathway that their identifiers have in BiGG, VMH, KEGG or MetaCyc, so a group may be only a fragment of its pathway.
Identifiers like ssp:SSP0762 are KEGG genes, often of other species, which seem to stand in for this genome's matching genes.

1. Chloroacetaldehyde:NAD+ oxidoreductase, EC 1.2.1.-, 1.2.1.3
   2-Chloroethanal + H2O + NAD <-> Chloroacetic acid + NADH + 2 H+  (cytosol)
   Genes: ssp:SSP0762 or sld:T261_0279 or ssp:SSP0871

2. cis-3-Chloro-2-propene-1-ol:NAD+ oxidoreductase, EC 1.1.1.1
   cis-3-Chloro-2-propene-1-ol + NAD <-> NADH + H+ + cis-3-Chloroallyl aldehyde  (cytosol)
   Genes: reh:H16_B1699 or sca:SCA_2372 or ene:ENT_01630 or ssp:SSP1623 or reh:H16_B0517

3. rxn06890, EC 1.2.1.3
   cis-3-Chloroallyl aldehyde + H2O -> cis-3-Chloroacrylic acid + 3 H+  (cytosol)
   Genes: ssp:SSP0762 or sld:T261_0279 or ssp:SSP0871

4. Reduced Ferredoxin:Acetylene Oxidoreductase (Atp-Hydrolysing), EC 1.18.6.1
   Ethyne + H2O + ATP + H+ + Reducedferredoxin <-> Ethylene + ADP + Phosphate + Oxidizedferredoxin  (cytosol)
   Genes: metf:CFE53_03355

Genes: ssp:SSP0762, sld:T261_0279, ssp:SSP0871, reh:H16_B1699, sca:SCA_2372, ene:ENT_01630, ssp:SSP1623, reh:H16_B0517, metf:CFE53_03355